One subsystem of 2173.0 (lanl/friendlyNets), a genome-scale metabolic model of Methanobrevibacter smithii: 20 reactions and 16 genes.
The model file names no subsystems; reactions are grouped by the subsystem or pathway that their identifiers have in BiGG, VMH, KEGG or MetaCyc, so a group may be only a fragment of its pathway.

1. ATP:shikimate 3-phosphotransferase, EC 2.7.1.71
   Shikimate + ATP => 3-phosphoshikimate + ADP + H+  (cytosol)
   Genes: BDF82455.1

2. Phosphoenolpyruvate:3-phosphoshikimate 5-O-(1-carboxyvinyl)-transferase, EC 2.5.1.19
   Phosphoenolpyruvate + 3-phosphoshikimate <=> Phosphate + 5-O--1-Carboxyvinyl-3-phosphoshikimate  (cytosol)
   Genes: BDF81794.1

3. 5-O-(1-Carboxyvinyl)-3-phosphoshikimate phosphate-lyase (chorismate-forming), EC 4.2.3.5
   5-O--1-Carboxyvinyl-3-phosphoshikimate => Phosphate + Chorismate  (cytosol)
   Genes: BDF82298.1

4. Chorismate pyruvate-lyase (amino-accepting), EC 4.1.3.27
   Chorismate + L-Glutamine => Anthranilate + Pyruvate + L-Glutamate + H+  (cytosol)
   Genes: BDF82768.1 and BDF82767.1

5. N-(5-Phospho-D-ribosyl)anthranilate:pyrophosphate phosphoribosyl-transferase, EC 2.4.2.18
   Anthranilate + PRPP => N-5-phosphoribosyl-anthranilate + PPi + H+  (cytosol)
   Genes: BDF82766.1

6. N-(5-Phospho-beta-D-ribosyl)anthranilate ketol-isomerase, EC 5.3.1.24
   N-5-phosphoribosyl-anthranilate => 1-(2-carboxyphenylamino)-1-deoxyribulose 5-phosphate  (cytosol)

7. 1-(2-Carboxyphenylamino)-1-deoxy-D-ribulose-5-phosphate carboxy-lyase(cyclizing), EC 4.1.1.48
   1-(2-carboxyphenylamino)-1-deoxyribulose 5-phosphate + H+ => H2O + CO2 + Indoleglycerol phosphate  (cytosol)
   Genes: BDF82765.1

8. (1S,2R)-1-C-(indol-3-yl)glycerol 3-phosphate D-glyceraldehyde-3-phosphate-lyase, EC 4.1.2.8, 4.2.1.20
   Indoleglycerol phosphate <=> Glyceraldehyde3-phosphate + indol  (cytosol)
   Genes: BDF82764.1 and BDF82763.1

9. L-serine hydro-lyase (adding indole; L-tryptophan-forming), EC 4.2.1.122, 4.2.1.20
   L-Serine + indol => L-Tryptophan + H2O  (cytosol)
   Genes: BDF82764.1 and BDF82763.1

10. Chorismate pyruvatemutase, EC 5.4.99.5
   Chorismate => Prephenate  (cytosol)
   Genes: BDF82678.1 or BDF82454.1

11. Prephenate:NAD+ oxidoreductase(decarboxylating), EC 1.3.1.12
   Prephenate + NAD => p-hydroxyphenylpyruvate + NADH + CO2  (cytosol)
   Genes: BDF83139.1 or BDF81794.1

12. Prephenate:NADP+ oxidoreductase(decarboxylating), EC 1.3.1.13
   NADP + Prephenate => NADPH + CO2 + p-hydroxyphenylpyruvate  (cytosol)
   Genes: BDF83139.1

13. prephenate hydro-lyase (decarboxylating; phenylpyruvate-forming), EC 4.2.1.51, 4.2.1.91
   H+ + Prephenate => Phenylpyruvate + H2O + CO2  (cytosol)
   Genes: BDF82454.1 or BDF82678.1

14. chorismate pyruvate-lyase (amino-accepting; anthranilate-forming), EC 4.1.3.27
   NH3 + Chorismate => H2O + Pyruvate + H+ + Anthranilate  (cytosol)
   Genes: BDF82768.1 and BDF82767.1

15. Shikimate:NADP+ 3-oxidoreductase, EC 1.1.1.25, 1.1.1.282
   NADP + Shikimate <=> 3-Dehydroshikimate + NADPH + H+  (cytosol)
   Genes: BDF82803.1

16. 2-amino-3,7-dideoxy-D-threo-hept-6-ulosonate synthase, EC 2.2.1.-, 2.2.1.10, 4.1.2.-
   6-deoxy-5-ketofructose 1-phosphate + L-Aspartate4-semialdehyde <=> Hydroxypyruvaldehyde phosphate + 2-Amino-3,7-dideoxy-D-threo-hept-6-ulosonic acid  (cytosol)
   Genes: BDF82004.1

17. 2-amino-3,7-dideoxy-D-threo-hept-6-ulosonate dehydrogenase (cyclyzing), EC 1.4.1.-, 1.4.1.24
   H2O + NAD + 2-Amino-3,7-dideoxy-D-threo-hept-6-ulosonic acid <=> NADH + NH3 + H+ + 5-Dehydroquinate  (cytosol)
   Genes: BDF82005.1

18. 3-Dehydroquinate hydro-lyase, EC 4.2.1.10
   5-Dehydroquinate => H2O + 3-Dehydroshikimate  (cytosol)
   Genes: BDF81835.1

19. Phosphoenolpyruvate:D-erythrose-4-phosphate C-(1-carboxyvinyl)transferase (phosphate hydrolysing, 2-carboxy-2-oxoethyl-forming), EC 2.5.1.54, 4.1.2.15
   H2O + Phosphoenolpyruvate + D-Erythrose4-phosphate => Phosphate + DAHP  (cytosol)

20. 2-Dehydro-3-deoxy-D-arabino-heptonate 7-phosphate phosphate-lyase (cyclyzing), EC 4.2.3.4
   DAHP => Phosphate + 5-Dehydroquinate  (cytosol)

Genes: BDF82764.1, BDF82763.1, BDF82455.1, BDF83139.1, BDF81794.1, BDF82768.1, BDF82767.1, BDF82678.1, BDF82454.1, BDF82803.1, BDF82298.1, BDF82766.1, BDF81835.1, BDF82765.1, BDF82004.1, BDF82005.1

Subsystem: Phenylalanine, tyrosine and tryptophan biosynthesis